Citrate cycle (TCA cycle) in Syntrophobacter fumaroxidans MPOB
Subsystem of KBase model GCF_000014965.1, a genome-scale metabolic model of Syntrophobacter fumaroxidans MPOB. It holds 11 reactions and 11 genes.
The model file names no subsystems; reactions are grouped by the subsystem or pathway that their identifiers have in BiGG, VMH, KEGG or MetaCyc, so a group may be only a fragment of its pathway.

- NAD + L-Malate <=> NADH + Oxaloacetate + H+ in the cytosol. (S)-malate:NAD+ oxidoreductase (EC 1.1.1.299, 1.1.1.37), encoded by SFUM_RS02360.
- H2O + Acetyl-CoA + Oxaloacetate => CoA + H+ + Citrate in the cytosol. acetyl-CoA:oxaloacetate C-acetyltransferase (thioester-hydrolysing) (EC 2.3.3.1, 2.3.3.16, 2.3.3.3), encoded by SFUM_RS10890 and SFUM_RS07945.
- Citrate <=> H2O + cis-Aconitate in the cytosol. citrate hydro-lyase (cis-aconitate-forming) (EC 4.2.1.3, 4.2.1.4), encoded by SFUM_RS10895.
- Isocitrate <=> H2O + cis-Aconitate in the cytosol. isocitrate hydro-lyase (cis-aconitate-forming) (EC 4.2.1.3), encoded by SFUM_RS10895.
- ATP + CoA + Succinate <=> ADP + Phosphate + Succinyl-CoA in the cytosol. Succinate:CoA ligase (ADP-forming) (EC 6.2.1.5), encoded by SFUM_RS08795 and SFUM_RS08800.
- Succinyl-CoA + Dihydrolipoamide <=> CoA + S-Succinyldihydrolipoamide in the cytosol. succinyl-CoA:enzyme N6-(dihydrolipoyl)lysine S-succinyltransferase (EC 2.3.1.61), encoded by SFUM_RS18325.
- Lipoamide + 3-Carboxy-1-hydroxypropyl-ThPP <=> TPP + S-Succinyldihydrolipoamide in the cytosol. 3-Carboxy-1-hydroxypropyl-ThPP:lipoamde (EC 1.2.4.2), encoded by SFUM_RS18320.
- 2-Oxoglutarate + TPP + H+ => CO2 + 3-Carboxy-1-hydroxypropyl-ThPP in the cytosol. 2-Oxoglutarate:Thiamin diphosphate 2-oxidoreductase(decarboxylating (EC 1.2.4.2), encoded by SFUM_RS18320.
- L-Malate <=> H2O + Fumarate in the cytosol. (S)-malate hydro-lyase (fumarate-forming) (EC 4.2.1.2), encoded by SFUM_RS12085 or SFUM_RS10875.
- NADP + Isocitrate <=> NADPH + H+ + Oxalosuccinate in the cytosol. Isocitrate:NADP+ oxidoreductase (decarboxylating) (EC 1.1.1.42), encoded by SFUM_RS20110.
- H+ + Oxalosuccinate => CO2 + 2-Oxoglutarate in the cytosol. oxalosuccinate carboxy-lyase (2-oxoglutarate-forming) (EC 1.1.1.42, 4.1.1.-), encoded by SFUM_RS20110.